One subsystem of Andres (Talon-Jost/SynCom), a genome-scale metabolic model of an organism or community that the file does not name: 41 reactions and 5 genes.

1. Succinyl-CoA:acetyl-CoA C-acyltransferase, EC 2.3.1.16
   CoA + 3-Oxoadipyl-CoA → Acetyl-CoA + Succinyl-CoA  (cytosol)
   Genes: gnl_DSMZ_unitig_0_quiver_consensus_3199167_3200423
   KEGG R00829; MetaNetX MNXR94967

2. acetyl-CoA:propanoyl-CoA 2-C-acetyltransferase, EC 2.3.1.16
   Acetyl-CoA + Propionyl-CoA ⇌ CoA + 2-Methylacetoacetyl-CoA  (cytosol)
   Genes: gnl_DSMZ_unitig_0_quiver_consensus_3199167_3200423
   KEGG R00927; MetaNetX MNXR95195

3. butanoyl-CoA:acetyl-CoA C-butanoyltransferase, EC 2.3.1.16
   Acetyl-CoA + Butyryl-CoA ⇌ CoA + 3-Oxohexanoyl-CoA  (cytosol)
   Genes: gnl_DSMZ_unitig_0_quiver_consensus_3199167_3200423
   KEGG R01177; MetaNetX MNXR95196

4. (S)-Hydroxyhexanoyl-CoA:NAD+ oxidoreductase, EC 1.1.1.35
   NAD + (S)-Hydroxyhexanoyl-CoA ⇌ H+ + NADH + 3-Oxohexanoyl-CoA  (cytosol)
   Genes: gnl_DSMZ_unitig_0_quiver_consensus_2001733_2003865 or gnl_DSMZ_unitig_0_quiver_consensus_2122759_2124903
   KEGG R04748; MetaNetX MNXR100543

5. Octanoyl-CoA:acetyl-CoA C-acyltransferase, EC 2.3.1.16
   Acetyl-CoA + Octanoyl-CoA ⇌ CoA + 3-Oxodecanoyl-CoA  (cytosol)
   Genes: gnl_DSMZ_unitig_0_quiver_consensus_3199167_3200423
   KEGG R03778; MetaNetX MNXR95198

6. (S)-Hydroxydecanoyl-CoA:NAD+ oxidoreductase, EC 1.1.1.35
   NAD + (S)-Hydroxydecanoyl-CoA ⇌ H+ + NADH + 3-Oxodecanoyl-CoA  (cytosol)
   Genes: gnl_DSMZ_unitig_0_quiver_consensus_2001733_2003865 or gnl_DSMZ_unitig_0_quiver_consensus_2122759_2124903
   KEGG R04743; MetaNetX MNXR100545

7. myristoyl-CoA:acetylCoA C-myristoyltransferase, EC 2.3.1.16
   Acetyl-CoA + Myristoyl-CoA ⇌ CoA + 3-Oxopalmitoyl-CoA  (cytosol)
   Genes: gnl_DSMZ_unitig_0_quiver_consensus_3199167_3200423
   KEGG R03991; MetaNetX MNXR95203

8. (S)-3-Hydroxyhexadecanoyl-CoA:NAD+ oxidoreductase, EC 1.1.1.35
   NAD + (S)-3-Hydroxyhexadecanoyl-CoA ⇌ H+ + NADH + 3-Oxopalmitoyl-CoA  (cytosol)
   Genes: gnl_DSMZ_unitig_0_quiver_consensus_2001733_2003865 or gnl_DSMZ_unitig_0_quiver_consensus_2122759_2124903
   KEGG R04737; MetaNetX MNXR100548

9. Decanoyl-CoA:acetyl-CoA C-acyltransferase, EC 2.3.1.16
   Acetyl-CoA + Decanoyl-CoA ⇌ CoA + 3-Oxododecanoyl-CoA  (cytosol)
   Genes: gnl_DSMZ_unitig_0_quiver_consensus_3199167_3200423
   KEGG R04742; MetaNetX MNXR95200

10. (S)-3-Hydroxydodecanoyl-CoA:NAD+ oxidoreductase, EC 1.1.1.35
   NAD + (S)-3-Hydroxydodecanoyl-CoA ⇌ H+ + NADH + 3-Oxododecanoyl-CoA  (cytosol)
   Genes: gnl_DSMZ_unitig_0_quiver_consensus_2001733_2003865 or gnl_DSMZ_unitig_0_quiver_consensus_2122759_2124903
   KEGG R04741; MetaNetX MNXR100546

11. Hexanoyl-CoA:acetyl-CoA C-acyltransferase, EC 2.3.1.16
   Acetyl-CoA + Hexanoyl-CoA ⇌ CoA + 3-Oxooctanoyl-CoA  (cytosol)
   Genes: gnl_DSMZ_unitig_0_quiver_consensus_3199167_3200423
   KEGG R04747; MetaNetX MNXR109092

12. (S)-Hydroxyoctanoyl-CoA:NAD+ oxidoreductase, EC 1.1.1.35
   NAD + (S)-Hydroxyoctanoyl-CoA ⇌ H+ + NADH + 3-Oxooctanoyl-CoA  (cytosol)
   Genes: gnl_DSMZ_unitig_0_quiver_consensus_2001733_2003865 or gnl_DSMZ_unitig_0_quiver_consensus_2122759_2124903
   KEGG R04745; MetaNetX MNXR100544

13. rxn03796, EC 2.3.1.16
   CoA + Benzoyl acetyl-CoA ⇌ H+ + Acetyl-CoA + Benzoyl-CoA  (cytosol)
   Genes: gnl_DSMZ_unitig_0_quiver_consensus_3199167_3200423
   KEGG R05506; MetaNetX MNXR109642

14. Acyl-CoA:acetyl-CoA C-acyltransferase, EC 2.3.1.16
   Acetyl-CoA + Acyl-CoA ⇌ CoA + 3-Oxoacyl-CoA  (cytosol)
   Genes: gnl_DSMZ_unitig_0_quiver_consensus_3199167_3200423
   KEGG R00391; MetaNetX MNXR100928

15. (3S)-3-Hydroxyacyl-CoA:NAD+ oxidoreductase, EC 1.1.1.35
   NAD + (S)-3-Hydroxyacyl-CoA ⇌ H+ + NADH + 3-Oxoacyl-CoA  (cytosol)
   Genes: gnl_DSMZ_unitig_0_quiver_consensus_2001733_2003865 or gnl_DSMZ_unitig_0_quiver_consensus_2122759_2124903
   KEGG R01778; MetaNetX MNXR100551

16. Lauroyl-CoA:acetyl-CoA C-acyltransferase, EC 2.3.1.16
   Acetyl-CoA + Lauroyl-CoA ⇌ CoA + 3-Oxotetradecanoyl-CoA  (cytosol)
   Genes: gnl_DSMZ_unitig_0_quiver_consensus_3199167_3200423
   KEGG R03858; MetaNetX MNXR95201

17. (S)-3-Hydroxytetradecanoyl-CoA:NAD+ oxidoreductase, EC 1.1.1.35
   H+ + NADH + 3-Oxotetradecanoyl-CoA → NAD + (S)-3-Hydroxytetradecanoyl-CoA  (cytosol)
   Genes: gnl_DSMZ_unitig_0_quiver_consensus_2001733_2003865 or gnl_DSMZ_unitig_0_quiver_consensus_2122759_2124903
   KEGG R04739; MetaNetX MNXR100547

18. rxn07681, EC 2.3.1.16
   Acetyl-CoA + OPC6-CoA ⇌ CoA + 3-Oxo-OPC8-CoA  (cytosol)
   Genes: gnl_DSMZ_unitig_0_quiver_consensus_3199167_3200423
   KEGG R07891; MetaNetX MNXR111474

19. rxn07680, EC 1.1.1.35
   NAD + 3-Hydroxy-OPC8-CoA ⇌ H+ + NADH + 3-Oxo-OPC8-CoA  (cytosol)
   Genes: gnl_DSMZ_unitig_0_quiver_consensus_2001733_2003865 or gnl_DSMZ_unitig_0_quiver_consensus_2122759_2124903
   KEGG R07890; MetaNetX MNXR111473

20. rxn07685, EC 2.3.1.16
   Acetyl-CoA + OPC4-CoA ⇌ CoA + 3-Oxo-OPC6-CoA  (cytosol)
   Genes: gnl_DSMZ_unitig_0_quiver_consensus_3199167_3200423
   KEGG R07895; MetaNetX MNXR111478

21. rxn07684, EC 1.1.1.35
   NAD + 3-Hydroxy-OPC6-CoA ⇌ H+ + NADH + 3-Oxo-OPC6-CoA  (cytosol)
   Genes: gnl_DSMZ_unitig_0_quiver_consensus_2001733_2003865 or gnl_DSMZ_unitig_0_quiver_consensus_2122759_2124903
   KEGG R07894; MetaNetX MNXR111477

22. rxn07689, EC 2.3.1.16
   Acetyl-CoA + (+)-7-Isojasmonic acid CoA ⇌ CoA + 3-Oxo-OPC4-CoA  (cytosol)
   Genes: gnl_DSMZ_unitig_0_quiver_consensus_3199167_3200423
   KEGG R07899; MetaNetX MNXR111482

23. rxn07688, EC 1.1.1.35
   NAD + 3-Hydroxy-OPC4-CoA ⇌ H+ + NADH + 3-Oxo-OPC4-CoA  (cytosol)
   Genes: gnl_DSMZ_unitig_0_quiver_consensus_2001733_2003865 or gnl_DSMZ_unitig_0_quiver_consensus_2122759_2124903
   KEGG R07898; MetaNetX MNXR111481

24. rxn07727, EC 2.3.1.16
   Acetyl-CoA + (4Z,7Z,10Z,13Z,16Z,19Z)-Docosahexaenoyl-CoA ⇌ CoA + (6Z,9Z,12Z,15Z,18Z,21Z)-3-Oxotetracosahexa-6,9,12,15,18,21-enoyl-CoA  (cytosol)
   Genes: gnl_DSMZ_unitig_0_quiver_consensus_3199167_3200423
   KEGG R07937; MetaNetX MNXR111520

25. rxn07743, EC 2.3.1.16
   Acetyl-CoA + (4Z,7Z,10Z,13Z,16Z)-Docosapentaenoyl-CoA ⇌ CoA + (6Z,9Z,12Z,15Z,18Z)-3-Oxotetracosapenta-6,9,12,15,18-enoyl-CoA  (cytosol)
   Genes: gnl_DSMZ_unitig_0_quiver_consensus_3199167_3200423
   KEGG R07953; MetaNetX MNXR111536

26. 7-methyl-3-oxo-6-octenoyl-CoA:acetyl-CoA C-acyltransferase, EC 2.3.1.16
   CoA + 7-Methyl-3-oxo-6-octenoyl-CoA ⇌ Acetyl-CoA + 5-Methylhex-4-enoyl-CoA  (cytosol)
   Genes: gnl_DSMZ_unitig_0_quiver_consensus_3199167_3200423
   KEGG R08091; MetaNetX MNXR111670

27. 3-methylcrotonyl-CoA:acetyl-CoA C-acyltransferase, EC 2.3.1.16
   CoA + 5-Methyl-3-oxo-4-hexenoyl-CoA ⇌ H+ + Acetyl-CoA + Dimethylacryloyl-CoA  (cytosol)
   Genes: gnl_DSMZ_unitig_0_quiver_consensus_3199167_3200423
   KEGG R08095; MetaNetX MNXR111674

28. (S)-3-Hydroxybutanoyl-CoA:NAD+ oxidoreductase, EC 1.1.1.35
   NAD + (S)-3-Hydroxybutyryl-CoA ⇌ H+ + NADH + Acetoacetyl-CoA  (cytosol)
   Genes: gnl_DSMZ_unitig_0_quiver_consensus_2001733_2003865 or gnl_DSMZ_unitig_0_quiver_consensus_2122759_2124903
   KEGG R01975; MetaNetX MNXR100541

29. 3alpha,7alpha,24-trihydroxy-5beta-cholestanoyl-CoA:NAD+ oxidoreductase, EC 1.1.1.35
   NAD + 3alpha,7alpha,24-Trihydroxy-5beta-cholestanoyl-CoA ⇌ H+ + NADH + 3alpha,7alpha-Dihydroxy-5beta-24-oxocholestanoyl-CoA  (cytosol)
   Genes: gnl_DSMZ_unitig_0_quiver_consensus_2001733_2003865 or gnl_DSMZ_unitig_0_quiver_consensus_2122759_2124903
   KEGG R04810; MetaNetX MNXR109134

30. acetyl-CoA C-acyltransferase, putative / 3-ketoacyl-CoA thiolase, putative, EC 2.3.1.16
   CoA + 3alpha,7alpha-Dihydroxy-5beta-24-oxocholestanoyl-CoA → Propionyl-CoA + Chenodeoxyglycocholoyl-CoA  (cytosol)
   Genes: gnl_DSMZ_unitig_0_quiver_consensus_3199167_3200423

31. 3alpha,7alpha,12alpha-trihydroxy-5beta-cholanoyl-CoA:propanoyl-CoA C-acyltransferase, EC 2.3.1.176, 2.3.1.154
   Propionyl-CoA + Choloyl-CoA ⇌ CoA + 3alpha,7alpha,12alpha-Trihydroxy-5beta-24-oxocholestanoyl-CoA  (cytosol)
   Genes: gnl_DSMZ_unitig_0_quiver_consensus_5357958_5356744
   KEGG R03719; MetaNetX MNXR108369

32. 3alpha,7alpha,12alpha,24-tetrahydroxy-5beta-cholestanoyl-CoA:NAD+ oxidoreductase, EC 1.1.1.35
   NAD + 3alpha,7alpha,12alpha,24-Tetrahydroxy-5beta-cholestanoyl-CoA ⇌ H+ + NADH + 3alpha,7alpha,12alpha-Trihydroxy-5beta-24-oxocholestanoyl-CoA  (cytosol)
   Genes: gnl_DSMZ_unitig_0_quiver_consensus_2001733_2003865 or gnl_DSMZ_unitig_0_quiver_consensus_2122759_2124903
   KEGG R04812; MetaNetX MNXR109136

33. 3alpha,7alpha,12alpha,24-tetrahydroxy-5beta-cholestanoyl-CoA:NAD+ oxidoreductase, EC 1.1.1.35
   NAD + (24R,25R)-3alpha,7alpha,12alpha,24-Tetrahydroxy-5beta-cholestan-26- oyl-CoA ⇌ H+ + NADH + 3alpha,7alpha,12alpha-Trihydroxy-5beta-24-oxocholestanoyl-CoA  (cytosol)
   Genes: gnl_DSMZ_unitig_0_quiver_consensus_2001733_2003865 or gnl_DSMZ_unitig_0_quiver_consensus_2122759_2124903

34. 4,8,12-Trimethyltridecanoyl-CoA:propanoyl-CoA C2-4,8,12-trimethyltridecanoyltransferase, EC 2.3.1.176, 2.3.1.154
   Propionyl-CoA + 4,8,12-Trimethyltridecanoyl-CoA ⇌ CoA + 3-Oxopristanoyl-CoA  (cytosol)
   Genes: gnl_DSMZ_unitig_0_quiver_consensus_5357958_5356744
   KEGG R05330; MetaNetX MNXR109488

35. Propanoyl-CoA:acetyl-CoA C-acyltransferase, EC 2.3.1.176, 2.3.1.154
   Propionyl-CoA + Chenodeoxycholoyl-CoA ⇌ CoA + 3alpha,7alpha-Dihydroxy-5beta-24-oxocholestanoyl-CoA  (cytosol)
   Genes: gnl_DSMZ_unitig_0_quiver_consensus_5357958_5356744
   KEGG R04811; MetaNetX MNXR109135

36. (3S)-3-Hydroxyacyl-CoA:NAD+ oxidoreductase, EC 1.1.1.35
   NAD + (Hydroxymethylphenyl)succinyl-CoA ⇌ H+ + NADH + Benzoylsuccinyl-CoA  (cytosol)
   Genes: gnl_DSMZ_unitig_0_quiver_consensus_2001733_2003865 or gnl_DSMZ_unitig_0_quiver_consensus_2122759_2124903
   KEGG R05575; MetaNetX MNXR109693

37. (S)-3-hydroxyacyl-CoA:NAD+ oxidoreductase, EC 1.1.1.35
   H+ + NADH + 3-Oxoadipyl-CoA → NAD + (3S)-3-Hydroxyadipyl-CoA  (cytosol)
   Genes: gnl_DSMZ_unitig_0_quiver_consensus_2001733_2003865 or gnl_DSMZ_unitig_0_quiver_consensus_2122759_2124903
   KEGG R06941; MetaNetX MNXR100555

38. 3-hydroxy-5-methylhex-4-enoyl-CoA:NAD+ oxidoreductase, EC 1.1.1.35
   NAD + 3-Hydroxy-5-methylhex-4-enoyl-CoA ⇌ H+ + NADH + 5-Methyl-3-oxo-4-hexenoyl-CoA  (cytosol)
   Genes: gnl_DSMZ_unitig_0_quiver_consensus_2001733_2003865 or gnl_DSMZ_unitig_0_quiver_consensus_2122759_2124903
   KEGG R08094; MetaNetX MNXR111673

39. 3-hydroxyacyl-CoA dehydrogenase (3-oxooctadecanoyl-CoA), EC 1.1.1.35
   NAD + (S)-3-Hydroxyoctadecanoyl-CoA → H+ + NADH + 3-Oxostearoyl-CoA  (cytosol)
   Genes: gnl_DSMZ_unitig_0_quiver_consensus_2001733_2003865 or gnl_DSMZ_unitig_0_quiver_consensus_2122759_2124903

40. 3-ketoacyl-CoA thiolase, EC 2.3.1.16
   CoA + 3-Oxostearoyl-CoA → H+ + Acetyl-CoA + Palmitoyl-CoA  (cytosol)
   Genes: gnl_DSMZ_unitig_0_quiver_consensus_3199167_3200423

41. 3-Hydroxy-2-methylpropanoate:NAD+ oxidoreductase, EC 1.1.1.35
   NAD + (2R)-3-hydroxy-2-methylpropanoate ⇌ H+ + NADH + (2S)-2-methyl-3-oxopropanoate  (cytosol)
   Genes: gnl_DSMZ_unitig_0_quiver_consensus_2001733_2003865 or gnl_DSMZ_unitig_0_quiver_consensus_2122759_2124903 or gnl_DSMZ_unitig_0_quiver_consensus_841034_841906

Subsystem: cholesterol degradation to androstenedione I (cholesterol oxidase)